Thiamine metabolism in Parabacteroides distasonis
Subsystem of Parabacteroides_distasonis_MODEL (pavan-kumar-s/community_modelling), a genome-scale metabolic model of Parabacteroides distasonis. It holds 8 reactions and 7 genes.
The model file names no subsystems; reactions are grouped by the subsystem or pathway that their identifiers have in BiGG, VMH, KEGG or MetaCyc, so a group may be only a fragment of its pathway.

reaction | equation | compartment | EC | gene rule | PMID
ATP:4-amino-5-hydroxymethyl-2-methylpyrimidine 5-phosphotransferase | ATP + Toxopyrimidine => ADP + H+ + 4-Amino-5-phosphomethyl-2-methylpyrimidine | cytosol | 2.7.1.49 | Parabacteroides_distasonis.CDS.727 | -
ATP:4-amino-2-methyl-5-phosphomethylpyrimidine phosphotransferase | ATP + H+ + 4-Amino-5-phosphomethyl-2-methylpyrimidine => ADP + 4-Amino-2-methyl-5-diphosphomethylpyrimidine | cytosol | 2.7.4.7 | Parabacteroides_distasonis.CDS.727 | -
2-methyl-4-amino-5-hydroxymethylpyrimidine-diphosphate:4-methyl-5-(2-phosphoethyl)-thiazole 2-methyl-4-aminopyridine-5-methenyltransferase | 4-Methyl-5--2-phosphoethyl-thiazole + 4-Amino-2-methyl-5-diphosphomethylpyrimidine => PPi + Thiamine phosphate | cytosol | 2.5.1.3 | Parabacteroides_distasonis.CDS.726 and Parabacteroides_distasonis.CDS.725 | -
ATP:thiamin-phosphate phosphotransferase | ATP + H+ + Thiamine phosphate => ADP + TPP | cytosol | 2.7.4.16 | Parabacteroides_distasonis.CDS.3167 | -
thiamine-phosphate diphosphorylase | 2 H+ + 4-Amino-2-methyl-5-diphosphomethylpyrimidine + 2-(2-Carboxy-4-methylthiazol-5-yl)ethyl phosphate => CO2 + PPi + Thiamine phosphate | cytosol | 2.5.1.3 | Parabacteroides_distasonis.CDS.726 and Parabacteroides_distasonis.CDS.725 | -
thiC (gene name) | S-Adenosyl-L-methionine + AIR <=> Formate + L-Methionine + H+ + CO + 4-Amino-5-phosphomethyl-2-methylpyrimidine + 5'-Deoxyadenosine | cytosol | 4.1.99.17 | Parabacteroides_distasonis.CDS.724 | -
ATP:thiamine diphosphotransferase | ATP + Thiamin => AMP + TPP + H+ | cytosol | 2.7.6.2 | Parabacteroides_distasonis.CDS.3537 | -
1-Deoxy-D-xylulose-5-phosphate pyruvate-lyase (carboxylating) | Pyruvate + H+ + Glyceraldehyde3-phosphate => CO2 + 1-deoxy-D-xylulose5-phosphate | cytosol | 2.2.1.7 | Parabacteroides_distasonis.CDS.2500 | -

Genes: Parabacteroides_distasonis.CDS.726, Parabacteroides_distasonis.CDS.725, Parabacteroides_distasonis.CDS.727, Parabacteroides_distasonis.CDS.3537, Parabacteroides_distasonis.CDS.2500, Parabacteroides_distasonis.CDS.3167, Parabacteroides_distasonis.CDS.724